A KEGG organism pathway
Organism: Candidatus Odinarchaeum yellowstonii (Prokaryotes > Archaea > Odinarchaeota > Odinarchaeum)
Projected from a reference pathway through KEGG orthologs, so not all of it need apply to this organism.
Only part of this genome's gene assignments is listed here.

## Reactions
- Oxaloacetate + Acetyl-CoA => Citrate. Citrate + CoA <=> Acetyl-CoA + H2O + Oxaloacetate (R00351, EC 2.3.3.5). Catalysed by 2-methylcitrate synthase: OdinLCB4_005335.

This pathway is Biosynthesis of amino acids - Candidatus Odinarchaeum yellowstonii.
KEGG pathway oyw01230
Class: Pathway map
